2702.491 (emmamglass/bacterialvaginosis_interactions): Glycolysis / Gluconeogenesis
Organism: Gardnerella vaginalis
17 reactions and 20 genes.
The model file names no subsystems; reactions are grouped by the subsystem or pathway that their identifiers have in BiGG, VMH, KEGG or MetaCyc, so a group may be only a fragment of its pathway.
Identifiers like mib:UY43_C0001G0586 are KEGG genes, often of other species, which seem to stand in for this genome's matching genes.

reaction | equation | compartment | EC | gene rule | PMID
rxn35234_c: 2-Phospho-D-glycerate 2,3-phosphomutase | 3-Phosphoglycerate ⇌ 2-Phospho-D-glycerate | cytosol | 5.4.2.1, 5.4.2.11, 5.4.2.12 | mib:UY43_C0001G0586 or dei:C4375_07845 or gvg:HMPREF0421_20538 or bcho:BcFMB_06125 | -
rxn37953_c: 14-3-2-protein | 2-Phospho-D-glycerate ⇌ Phosphoenolpyruvate + H2O | cytosol | 4.2.1.11 | gva:HMPREF0424_0662 | -
rxn35242_c: ATP:pyruvate 2-O-phosphotransferase | ADP + Phosphoenolpyruvate + H+ ⇌ ATP + Pyruvate | cytosol | 2.7.1.40 | gva:HMPREF0424_0607 | -
rxn34240_c: (S)-Lactate:NAD+ oxidoreductase | L-Lactate + NAD ⇌ NADH + Pyruvate + H+ | cytosol | 1.1.1.27 | gva:HMPREF0424_0663 | -
rxn31361_c: pyruvate dehydrogenase E1 component alpha subunit | Pyruvate + TPP + H+ → CO2 + 2-Hydroxyethyl-ThPP | cytosol | 1.2.4.1, 2.2.1.6, 4.1.1.1 | gva:HMPREF0424_1043 | -
rxn33867_c: Phosphoglucomutase | Glucose-1-phosphate ⇌ D-glucose-6-phosphate | cytosol | 5.4.2.2, 5.4.2.5 | scou:SCORR_v1c07590 or gva:HMPREF0424_0298 | -
rxn34220_c: Glucose-6-Phosphate Isomerase | D-glucose-6-phosphate ⇌ beta-D-Glucose 6-phosphate | cytosol | 5.1.3.15, 5.3.1.9 | gvh:HMPREF9231_0314 | -
rxn33486_c: Glucose-6-Phosphate Isomerase | beta-D-Glucose 6-phosphate ⇌ D-fructose-6-phosphate | cytosol | 5.3.1.9 | gvh:HMPREF9231_0314 | -
rxn33404_c: Glucokinase | ATP + beta-D-Glucose ⇌ ADP + H+ + beta-D-Glucose 6-phosphate | cytosol | 2.7.1.1, 2.7.1.2 | gvh:HMPREF9231_0053 | -
rxn38097_c: 1,6-Diphosphofructose aldolase | 1,6-di-O-phosphonato-beta-D-fructofuranose ⇌ Glycerone-phosphate + Glyceraldehyde3-phosphate | cytosol | 4.1.2.13 | gva:HMPREF0424_0114 | -
rxn33035_c: Triosephosphate Isomerase | Glyceraldehyde3-phosphate ⇌ Glycerone-phosphate | cytosol | 5.3.1.1 | gva:HMPREF0424_0907 | -
rxn38113_c: 3-phosphoglyceraldehyde dehydrogenase | NAD + Phosphate + Glyceraldehyde3-phosphate ⇌ NADH + H+ + 1,3-Bisphospho-D-glycerate | cytosol | 1.2.1.12, 1.2.1.59 | gva:HMPREF0424_0471 or gvg:HMPREF0421_21168 | -
rxn38257_c: 3-PGK | ATP + 3-Phosphoglycerate ⇌ 1,3-Bisphospho-D-glycerate + ADP | cytosol | 2.7.2.3 | dsd:GD606_04755 or gva:HMPREF0424_0908 | -
rxn38034_c: ALCOHOL-DEHYDROG-RXN | Ethanol + NAD ⇌ NADH + H+ + Acetaldehyde | cytosol | 1.1.1.1, 1.1.1.71 | gva:HMPREF0424_0254 | -
rxn15095_c: Alpha-D-Glucose-1-Phosphate Phosphohydrolase | H2O + Glucose-1-phosphate → Phosphate + ALPHA-D-GLUCOSE | cytosol | 3.1.3.10 | gvh:HMPREF9231_1023 | -
rxn38359_c: ATP:alpha-D-glucose 6-phosphotransferase | ATP + ALPHA-D-GLUCOSE ⇌ ADP + H+ + 6-O-phosphonato-alpha-D-glucopyranose | cytosol | 2.7.1.1, 2.7.1.2 | gvh:HMPREF9231_0053 | -
rxn38399_c: RXN-6182 | 6-O-phosphonato-alpha-D-glucopyranose ⇌ 6-O-phosphonato-beta-D-fructofuranose | cytosol | 5.3.1.9 | gvh:HMPREF9231_0314 | -